The Consensus Genome-Scale Metabolic Model of Yeast (hongzhonglu/digital_cell_course): Transport [erm, lp]
Organism: Saccharomyces cerevisiae S288C
78 reactions.

reaction | equation | compartment | EC | gene rule | PMID
r_3681: laurate transport, ER membrane-lipid particle | laurate [endoplasmic reticulum membrane] <=> laurate [lipid particle] | several | - | - | -
r_3682: myristate transport, ER membrane-lipid particle | myristate [endoplasmic reticulum membrane] <=> myristate [lipid particle] | several | - | - | -
r_3683: lignoceric acid transport, ER membrane-lipid particle | lignoceric acid [endoplasmic reticulum membrane] <=> lignoceric acid [lipid particle] | several | - | - | -
r_3684: cerotic acid transport, ER membrane-lipid particle | cerotic acid [endoplasmic reticulum membrane] <=> cerotic acid [lipid particle] | several | - | - | -
r_3685: TAG (1-16:0, 2-16:1, 3-16:0) transport, ER membrane-lipid particle | triglyceride (1-16:0, 2-16:1, 3-16:0) [endoplasmic reticulum membrane] <=> triglyceride (1-16:0, 2-16:1, 3-16:0) [lipid particle] | several | - | - | -
r_3686: TAG (1-16:0, 2-16:1, 3-16:1) transport, ER membrane-lipid particle | triglyceride (1-16:0, 2-16:1, 3-16:1) [endoplasmic reticulum membrane] <=> triglyceride (1-16:0, 2-16:1, 3-16:1) [lipid particle] | several | - | - | -
r_3687: TAG (1-16:0, 2-16:1, 3-18:0) transport, ER membrane-lipid particle | triglyceride (1-16:0, 2-16:1, 3-18:0) [endoplasmic reticulum membrane] <=> triglyceride (1-16:0, 2-16:1, 3-18:0) [lipid particle] | several | - | - | -
r_3688: TAG (1-16:0, 2-16:1, 3-18:1) transport, ER membrane-lipid particle | triglyceride (1-16:0, 2-16:1, 3-18:1) [endoplasmic reticulum membrane] <=> triglyceride (1-16:0, 2-16:1, 3-18:1) [lipid particle] | several | - | - | -
r_3689: TAG (1-16:1, 2-16:1, 3-16:0) transport, ER membrane-lipid particle | triglyceride (1-16:1, 2-16:1, 3-16:0) [endoplasmic reticulum membrane] <=> triglyceride (1-16:1, 2-16:1, 3-16:0) [lipid particle] | several | - | - | -
r_3690: TAG (1-16:1, 2-16:1, 3-16:1) transport, ER membrane-lipid particle | triglyceride (1-16:1, 2-16:1, 3-16:1) [endoplasmic reticulum membrane] <=> triglyceride (1-16:1, 2-16:1, 3-16:1) [lipid particle] | several | - | - | -
r_3691: TAG (1-16:1, 2-16:1, 3-18:0) transport, ER membrane-lipid particle | triglyceride (1-16:1, 2-16:1, 3-18:0) [endoplasmic reticulum membrane] <=> triglyceride (1-16:1, 2-16:1, 3-18:0) [lipid particle] | several | - | - | -
r_3692: TAG (1-16:1, 2-16:1, 3-18:1) transport, ER membrane-lipid particle | triglyceride (1-16:1, 2-16:1, 3-18:1) [endoplasmic reticulum membrane] <=> triglyceride (1-16:1, 2-16:1, 3-18:1) [lipid particle] | several | - | - | -
r_3693: TAG (1-18:0, 2-16:1, 3-16:0) transport, ER membrane-lipid particle | triglyceride (1-18:0, 2-16:1, 3-16:0) [endoplasmic reticulum membrane] <=> triglyceride (1-18:0, 2-16:1, 3-16:0) [lipid particle] | several | - | - | -
r_3694: TAG (1-18:0, 2-16:1, 3-16:1) transport, ER membrane-lipid particle | triglyceride (1-18:0, 2-16:1, 3-16:1) [endoplasmic reticulum membrane] <=> triglyceride (1-18:0, 2-16:1, 3-16:1) [lipid particle] | several | - | - | -
r_3695: TAG (1-18:0, 2-16:1, 3-18:0) transport, ER membrane-lipid particle | triglyceride (1-18:0, 2-16:1, 3-18:0) [endoplasmic reticulum membrane] <=> triglyceride (1-18:0, 2-16:1, 3-18:0) [lipid particle] | several | - | - | -
r_3696: TAG (1-18:0, 2-16:1, 3-18:1) transport, ER membrane-lipid particle | triglyceride (1-18:0, 2-16:1, 3-18:1) [endoplasmic reticulum membrane] <=> triglyceride (1-18:0, 2-16:1, 3-18:1) [lipid particle] | several | - | - | -
r_3697: TAG (1-18:1, 2-16:1, 3-16:0) transport, ER membrane-lipid particle | triglyceride (1-18:1, 2-16:1, 3-16:0) [endoplasmic reticulum membrane] <=> triglyceride (1-18:1, 2-16:1, 3-16:0) [lipid particle] | several | - | - | -
r_3698: TAG (1-18:1, 2-16:1, 3-16:1) transport, ER membrane-lipid particle | triglyceride (1-18:1, 2-16:1, 3-16:1) [endoplasmic reticulum membrane] <=> triglyceride (1-18:1, 2-16:1, 3-16:1) [lipid particle] | several | - | - | -
r_3699: TAG (1-18:1, 2-16:1, 3-18:0) transport, ER membrane-lipid particle | triglyceride (1-18:1, 2-16:1, 3-18:0) [endoplasmic reticulum membrane] <=> triglyceride (1-18:1, 2-16:1, 3-18:0) [lipid particle] | several | - | - | -
r_3700: TAG (1-18:1, 2-16:1, 3-18:1) transport, ER membrane-lipid particle | triglyceride (1-18:1, 2-16:1, 3-18:1) [endoplasmic reticulum membrane] <=> triglyceride (1-18:1, 2-16:1, 3-18:1) [lipid particle] | several | - | - | -
r_3701: TAG (1-16:0, 2-18:1, 3-16:0) transport, ER membrane-lipid particle | triglyceride (1-16:0, 2-18:1, 3-16:0) [endoplasmic reticulum membrane] <=> triglyceride (1-16:0, 2-18:1, 3-16:0) [lipid particle] | several | - | - | -
r_3702: TAG (1-16:0, 2-18:1, 3-16:1) transport, ER membrane-lipid particle | triglyceride (1-16:0, 2-18:1, 3-16:1) [endoplasmic reticulum membrane] <=> triglyceride (1-16:0, 2-18:1, 3-16:1) [lipid particle] | several | - | - | -
r_3703: TAG (1-16:0, 2-18:1, 3-18:0) transport, ER membrane-lipid particle | triglyceride (1-16:0, 2-18:1, 3-18:0) [endoplasmic reticulum membrane] <=> triglyceride (1-16:0, 2-18:1, 3-18:0) [lipid particle] | several | - | - | -
r_3704: TAG (1-16:0, 2-18:1, 3-18:1) transport, ER membrane-lipid particle | triglyceride (1-16:0, 2-18:1, 3-18:1) [endoplasmic reticulum membrane] <=> triglyceride (1-16:0, 2-18:1, 3-18:1) [lipid particle] | several | - | - | -
r_3705: TAG (1-16:1, 2-18:1, 3-16:0) transport, ER membrane-lipid particle | triglyceride (1-16:1, 2-18:1, 3-16:0) [endoplasmic reticulum membrane] <=> triglyceride (1-16:1, 2-18:1, 3-16:0) [lipid particle] | several | - | - | -
r_3706: TAG (1-16:1, 2-18:1, 3-16:1) transport, ER membrane-lipid particle | triglyceride (1-16:1, 2-18:1, 3-16:1) [endoplasmic reticulum membrane] <=> triglyceride (1-16:1, 2-18:1, 3-16:1) [lipid particle] | several | - | - | -
r_3707: TAG (1-16:1, 2-18:1, 3-18:0) transport, ER membrane-lipid particle | triglyceride (1-16:1, 2-18:1, 3-18:0) [endoplasmic reticulum membrane] <=> triglyceride (1-16:1, 2-18:1, 3-18:0) [lipid particle] | several | - | - | -
r_3708: TAG (1-16:1, 2-18:1, 3-18:1) transport, ER membrane-lipid particle | triglyceride (1-16:1, 2-18:1, 3-18:1) [endoplasmic reticulum membrane] <=> triglyceride (1-16:1, 2-18:1, 3-18:1) [lipid particle] | several | - | - | -
r_3709: TAG (1-18:0, 2-18:1, 3-16:0) transport, ER membrane-lipid particle | triglyceride (1-18:0, 2-18:1, 3-16:0) [endoplasmic reticulum membrane] <=> triglyceride (1-18:0, 2-18:1, 3-16:0) [lipid particle] | several | - | - | -
r_3710: TAG (1-18:0, 2-18:1, 3-16:1) transport, ER membrane-lipid particle | triglyceride (1-18:0, 2-18:1, 3-16:1) [endoplasmic reticulum membrane] <=> triglyceride (1-18:0, 2-18:1, 3-16:1) [lipid particle] | several | - | - | -
r_3711: TAG (1-18:0, 2-18:1, 3-18:0) transport, ER membrane-lipid particle | triglyceride (1-18:0, 2-18:1, 3-18:0) [endoplasmic reticulum membrane] <=> triglyceride (1-18:0, 2-18:1, 3-18:0) [lipid particle] | several | - | - | -
r_3712: TAG (1-18:0, 2-18:1, 3-18:1) transport, ER membrane-lipid particle | triglyceride (1-18:0, 2-18:1, 3-18:1) [endoplasmic reticulum membrane] <=> triglyceride (1-18:0, 2-18:1, 3-18:1) [lipid particle] | several | - | - | -
r_3713: TAG (1-18:1, 2-18:1, 3-16:0) transport, ER membrane-lipid particle | triglyceride (1-18:1, 2-18:1, 3-16:0) [endoplasmic reticulum membrane] <=> triglyceride (1-18:1, 2-18:1, 3-16:0) [lipid particle] | several | - | - | -
r_3714: TAG (1-18:1, 2-18:1, 3-16:1) transport, ER membrane-lipid particle | triglyceride (1-18:1, 2-18:1, 3-16:1) [endoplasmic reticulum membrane] <=> triglyceride (1-18:1, 2-18:1, 3-16:1) [lipid particle] | several | - | - | -
r_3715: TAG (1-18:1, 2-18:1, 3-18:0) transport, ER membrane-lipid particle | triglyceride (1-18:1, 2-18:1, 3-18:0) [endoplasmic reticulum membrane] <=> triglyceride (1-18:1, 2-18:1, 3-18:0) [lipid particle] | several | - | - | -
r_3716: TAG (1-18:1, 2-18:1, 3-18:1) transport, ER membrane-lipid particle | triglyceride (1-18:1, 2-18:1, 3-18:1) [endoplasmic reticulum membrane] <=> triglyceride (1-18:1, 2-18:1, 3-18:1) [lipid particle] | several | - | - | -
r_3717: episterol transport, ER membrane-lipid particle | episterol [endoplasmic reticulum membrane] <=> episterol [lipid particle] | several | - | - | -
r_3718: fecosterol transport, ER membrane-lipid particle | fecosterol [endoplasmic reticulum membrane] <=> fecosterol [lipid particle] | several | - | - | -
r_3719: lanosterol transport, ER membrane-lipid particle | lanosterol [endoplasmic reticulum membrane] <=> lanosterol [lipid particle] | several | - | - | -
r_3720: zymosterol transport, ER membrane-lipid particle | zymosterol [endoplasmic reticulum membrane] <=> zymosterol [lipid particle] | several | - | - | -
r_3721: ergosteryl palmitoleate transport, ER membrane-lipid particle | ergosteryl palmitoleate [endoplasmic reticulum membrane] <=> ergosteryl palmitoleate [lipid particle] | several | - | - | -
r_3722: ergosteryl oleate transport, ER membrane-lipid particle | ergosteryl oleate [endoplasmic reticulum membrane] <=> ergosteryl oleate [lipid particle] | several | - | - | -
r_3723: episteryl palmitoleate transport, ER membrane-lipid particle | episteryl palmitoleate [endoplasmic reticulum membrane] <=> episteryl palmitoleate [lipid particle] | several | - | - | -
r_3724: episteryl oleate transport, ER membrane-lipid particle | episteryl oleate [endoplasmic reticulum membrane] <=> episteryl oleate [lipid particle] | several | - | - | -
r_3725: fecosteryl palmitoleate transport, ER membrane-lipid particle | fecosteryl palmitoleate [endoplasmic reticulum membrane] <=> fecosteryl palmitoleate [lipid particle] | several | - | - | -
r_3726: fecosteryl oleate transport, ER membrane-lipid particle | fecosteryl oleate [endoplasmic reticulum membrane] <=> fecosteryl oleate [lipid particle] | several | - | - | -
r_3727: lanosteryl palmitoleate transport, ER membrane-lipid particle | lanosteryl palmitoleate [endoplasmic reticulum membrane] <=> lanosteryl palmitoleate [lipid particle] | several | - | - | -
r_3728: lanosteryl oleate transport, ER membrane-lipid particle | lanosteryl oleate [endoplasmic reticulum membrane] <=> lanosteryl oleate [lipid particle] | several | - | - | -
r_3729: zymosteryl palmitoleate transport, ER membrane-lipid particle | zymosteryl palmitoleate [endoplasmic reticulum membrane] <=> zymosteryl palmitoleate [lipid particle] | several | - | - | -
r_3730: zymosteryl oleate transport, ER membrane-lipid particle | zymosteryl oleate [endoplasmic reticulum membrane] <=> zymosteryl oleate [lipid particle] | several | - | - | -
r_3731: phosphatidylcholine (1-16:0, 2-16:1) transport, ER membrane-lipid particle | phosphatidylcholine (1-16:0, 2-16:1) [endoplasmic reticulum membrane] <=> phosphatidylcholine (1-16:0, 2-16:1) [lipid particle] | several | - | - | -
r_3732: phosphatidylcholine (1-16:1, 2-16:1) transport, ER membrane-lipid particle | phosphatidylcholine (1-16:1, 2-16:1) [endoplasmic reticulum membrane] <=> phosphatidylcholine (1-16:1, 2-16:1) [lipid particle] | several | - | - | -
r_3733: phosphatidylcholine (1-18:0, 2-16:1) transport, ER membrane-lipid particle | phosphatidylcholine (1-18:0, 2-16:1) [endoplasmic reticulum membrane] <=> phosphatidylcholine (1-18:0, 2-16:1) [lipid particle] | several | - | - | -
r_3734: phosphatidylcholine (1-18:1, 2-16:1) transport, ER membrane-lipid particle | phosphatidylcholine (1-18:1, 2-16:1) [endoplasmic reticulum membrane] <=> phosphatidylcholine (1-18:1, 2-16:1) [lipid particle] | several | - | - | -
r_3735: phosphatidylcholine (1-16:0, 2-18:1) transport, ER membrane-lipid particle | phosphatidylcholine (1-16:0, 2-18:1) [endoplasmic reticulum membrane] <=> phosphatidylcholine (1-16:0, 2-18:1) [lipid particle] | several | - | - | -
r_3736: phosphatidylcholine (1-16:1, 2-18:1) transport, ER membrane-lipid particle | phosphatidylcholine (1-16:1, 2-18:1) [endoplasmic reticulum membrane] <=> phosphatidylcholine (1-16:1, 2-18:1) [lipid particle] | several | - | - | -
r_3737: phosphatidylcholine (1-18:0, 2-18:1) transport, ER membrane-lipid particle | phosphatidylcholine (1-18:0, 2-18:1) [endoplasmic reticulum membrane] <=> phosphatidylcholine (1-18:0, 2-18:1) [lipid particle] | several | - | - | -
r_3738: phosphatidylcholine (1-18:1, 2-18:1) transport, ER membrane-lipid particle | phosphatidylcholine (1-18:1, 2-18:1) [endoplasmic reticulum membrane] <=> phosphatidylcholine (1-18:1, 2-18:1) [lipid particle] | several | - | - | -
r_3739: phosphatidylethanolamine (1-16:0, 2-16:1) transport, ER membrane-lipid particle | phosphatidylethanolamine (1-16:0, 2-16:1) [endoplasmic reticulum membrane] <=> phosphatidylethanolamine (1-16:0, 2-16:1) [lipid particle] | several | - | - | -
r_3740: phosphatidylethanolamine (1-16:1, 2-16:1) transport, ER membrane-lipid particle | phosphatidylethanolamine (1-16:1, 2-16:1) [endoplasmic reticulum membrane] <=> phosphatidylethanolamine (1-16:1, 2-16:1) [lipid particle] | several | - | - | -
r_3741: phosphatidylethanolamine (1-18:0, 2-16:1) transport, ER membrane-lipid particle | phosphatidylethanolamine (1-18:0, 2-16:1) [endoplasmic reticulum membrane] <=> phosphatidylethanolamine (1-18:0, 2-16:1) [lipid particle] | several | - | - | -
r_3742: phosphatidylethanolamine (1-18:1, 2-16:1) transport, ER membrane-lipid particle | phosphatidylethanolamine (1-18:1, 2-16:1) [endoplasmic reticulum membrane] <=> phosphatidylethanolamine (1-18:1, 2-16:1) [lipid particle] | several | - | - | -
r_3743: phosphatidylethanolamine (1-16:0, 2-18:1) transport, ER membrane-lipid particle | phosphatidylethanolamine (1-16:0, 2-18:1) [endoplasmic reticulum membrane] <=> phosphatidylethanolamine (1-16:0, 2-18:1) [lipid particle] | several | - | - | -
r_3744: phosphatidylethanolamine (1-16:1, 2-18:1) transport, ER membrane-lipid particle | phosphatidylethanolamine (1-16:1, 2-18:1) [endoplasmic reticulum membrane] <=> phosphatidylethanolamine (1-16:1, 2-18:1) [lipid particle] | several | - | - | -
r_3745: phosphatidylethanolamine (1-18:0, 2-18:1) transport, ER membrane-lipid particle | phosphatidylethanolamine (1-18:0, 2-18:1) [endoplasmic reticulum membrane] <=> phosphatidylethanolamine (1-18:0, 2-18:1) [lipid particle] | several | - | - | -
r_3746: phosphatidylethanolamine (1-18:1, 2-18:1) transport, ER membrane-lipid particle | phosphatidylethanolamine (1-18:1, 2-18:1) [endoplasmic reticulum membrane] <=> phosphatidylethanolamine (1-18:1, 2-18:1) [lipid particle] | several | - | - | -
r_3747: 1-acylglycerophosphocholine (16:0) transport, ER membrane-lipid particle | 1-acylglycerophosphocholine (16:0) [endoplasmic reticulum membrane] <=> 1-acylglycerophosphocholine (16:0) [lipid particle] | several | - | - | -
r_3748: 1-acylglycerophosphocholine (16:1) transport, ER membrane-lipid particle | 1-acylglycerophosphocholine (16:1) [endoplasmic reticulum membrane] <=> 1-acylglycerophosphocholine (16:1) [lipid particle] | several | - | - | -
r_3749: 1-acylglycerophosphocholine (18:0) transport, ER membrane-lipid particle | 1-acylglycerophosphocholine (18:0) [endoplasmic reticulum membrane] <=> 1-acylglycerophosphocholine (18:0) [lipid particle] | several | - | - | -
r_3750: 1-acylglycerophosphocholine (18:1) transport, ER membrane-lipid particle | 1-acylglycerophosphocholine (18:1) [endoplasmic reticulum membrane] <=> 1-acylglycerophosphocholine (18:1) [lipid particle] | several | - | - | -
r_3751: 1-acylglycerophosphoethanolamine (16:0) transport, ER membrane-lipid particle | 1-acylglycerophosphoethanolamine (16:0) [endoplasmic reticulum membrane] <=> 1-acylglycerophosphoethanolamine (16:0) [lipid particle] | several | - | - | -
r_3752: 1-acylglycerophosphoethanolamine (16:1) transport, ER membrane-lipid particle | 1-acylglycerophosphoethanolamine (16:1) [endoplasmic reticulum membrane] <=> 1-acylglycerophosphoethanolamine (16:1) [lipid particle] | several | - | - | -
r_3753: 1-acylglycerophosphoethanolamine (18:0) transport, ER membrane-lipid particle | 1-acylglycerophosphoethanolamine (18:0) [endoplasmic reticulum membrane] <=> 1-acylglycerophosphoethanolamine (18:0) [lipid particle] | several | - | - | -
r_3754: 1-acylglycerophosphoethanolamine (18:1) transport, ER membrane-lipid particle | 1-acylglycerophosphoethanolamine (18:1) [endoplasmic reticulum membrane] <=> 1-acylglycerophosphoethanolamine (18:1) [lipid particle] | several | - | - | -
r_3755: phosphatidate (1-16:0, 2-18:1) transport, lipid particle-ER membrane | phosphatidate (1-16:0, 2-18:1) [lipid particle] <=> phosphatidate (1-16:0, 2-18:1) [endoplasmic reticulum membrane] | several | - | - | -
r_3756: phosphatidate (1-16:1, 2-18:1) transport, lipid particle-ER membrane | phosphatidate (1-16:1, 2-18:1) [lipid particle] <=> phosphatidate (1-16:1, 2-18:1) [endoplasmic reticulum membrane] | several | - | - | -
r_3757: phosphatidate (1-18:0, 2-18:1) transport, lipid particle-ER membrane | phosphatidate (1-18:0, 2-18:1) [lipid particle] <=> phosphatidate (1-18:0, 2-18:1) [endoplasmic reticulum membrane] | several | - | - | -
r_3758: phosphatidate (1-18:1, 2-18:1) transport, lipid particle-ER membrane | phosphatidate (1-18:1, 2-18:1) [lipid particle] <=> phosphatidate (1-18:1, 2-18:1) [endoplasmic reticulum membrane] | several | - | - | -